# De Novo Triacylglycerol Biosynthesis TG(10:0/8:0/8:0) (SMP0101218, PW102258)

Organism: Mus musculus
Category: Metabolic

## Reactions and transport
1. NADH + Dihydroxyacetone phosphate + Hydrogen Ion => NAD + Glycerol 3-phosphate; catalysed by Glycerol-3-phosphate dehydrogenase [NAD(+)], cytoplasmic (Gpd1)
2. Decanoyl-CoA + Glycerol 3-phosphate => Coenzyme A + LPA(10:0/0:0); catalysed by Glycerol-3-phosphate acyltransferase 1, mitochondrial (Gpam)
3. Transport: LPA(10:0/0:0) [Mitochondrial Outer Membrane] => LPA(10:0/0:0) [Endoplasmic Reticulum Membrane]
4. LPA(10:0/0:0) + Octanoyl-CoA => Coenzyme A + PA(10:0/8:0); catalysed by 1-acyl-sn-glycerol-3-phosphate acyltransferase beta (Agpat2)
5. Water + PA(10:0/8:0) => DG(10:0/8:0/0:0) + Phosphate; catalysed by Phosphatidate phosphatase LPIN1 (Lpin1)
6. DG(10:0/8:0/0:0) + Octanoyl-CoA => TG(10:0/8:0/8:0) + Coenzyme A; catalysed by Diacylglycerol O-acyltransferase 1 (Dgat1)

## Linked pathways
Glycolysis via Dihydroxyacetone phosphate

## Proteins
Diacylglycerol O-acyltransferase 1 (Dgat1, Q9Z2A7); Glycerol-3-phosphate acyltransferase 1, mitochondrial (Gpam, Q61586); Phosphatidate phosphatase LPIN1 (Lpin1, Q91ZP3); 1-acyl-sn-glycerol-3-phosphate acyltransferase beta (Agpat2, Q8K3K7); Glycerol-3-phosphate dehydrogenase [NAD(+)], cytoplasmic (Gpd1, P13707)

## Metabolites
Coenzyme A; DG(10:0/8:0/0:0); Decanoyl-CoA; Dihydroxyacetone phosphate; Glycerol 3-phosphate; Hydrogen Ion; LPA(10:0/0:0); NAD; NADH; Octanoyl-CoA; PA(10:0/8:0); Phosphate; TG(10:0/8:0/8:0); Water

## Description
A triglyceride (TG, triacylglycerol, TAG, or triacylglyceride) is an ester derived from glycerol and three fatty acids. Triglycerides are the main constituents of body fat in humans and other animals, as well as vegetable fat. They are also present in the blood to enable the bidirectional transference of adipose fat and blood glucose from the liver, and are a major component of human skin oils (Wikipedia). De novo biosynthesis of triglycerides is also known as the phosphatidic acid pathway, and it is mainly associated with the liver and adipose tissue. All membrane-localized enzymes are coloured dark green in the image. First, dihydroxyacetone phosphate (or glycerone phosphate) from glycolysis is used by the cytosolic enzyme glycerol-3-phosphate dehydrogenase [NAD(+)] to synthesize sn-glycerol 3-phosphate. Second, the mitochondrial outer membrane enzyme glycerol-3-phosphate acyltransferase esterifies an acyl-group to the sn-1 position of sn-glycerol 3-phosphate to form 1-acyl-sn-glycerol 3-phosphate (lysophosphatidic acid or LPA). The next three steps are localized to the endoplasmic reticulum membrane. The enzyme 1-acyl-sn-glycerol-3-phosphate acyltransferase converts LPA into phosphatidic acid (1,2-diacyl-sn-glycerol 3-phosphate) by esterifying an acyl-group to the sn-2 position of the glycerol backbone. Next, magnesium-dependent phosphatidate phosphatase catalyzes the conversion of phosphatidic acid into diacylglycerol. Last, the enzyme diacylglycerol O-acyltransferase synthesizes triacylglycerol from diacylglycerol and a fatty acyl-CoA.